protocatechuate degradation I (meta-cleavage pathway) in an organism or community that the file does not name
Subsystem of Coproplasma_stercoravium_corn_gapFilled_adapted (ParkinsonLab/Chicken_microbiome), a genome-scale metabolic model of an organism or community that the file does not name. It holds 3 reactions and 5 genes.

1. oxaloacetate carboxy-lyase (pyruvate-forming), EC 1.1.1.40
   H+ + Oxaloacetate -> CO2 + Pyruvate  (cytosol)
   Genes: (k141_1214_125_1288 or k141_1351_4027_2858) and k141_1649_1382_225 and k141_785_762_1493

2. D-4-Hydroxy-2-oxoglutarate glyoxylate-lyase, EC 4.1.1.112, 4.1.1.3, 7.2.4.2
   (2R)-2-hydroxy-4-oxopentanedioate <-> Pyruvate + Glyoxalate  (cytosol)
   Genes: ((k141_1214_125_1288 or k141_1351_4027_2858) and k141_1649_1382_225 and k141_785_762_1493) or k141_338_1669_2274

3. methyloxaloacetate carboxy-lyase (2-oxobutanoate-forming), EC 4.1.1.112, 4.1.1.3, 7.2.4.2
   H+ + Methyloxaloacetate -> CO2 + 2-Oxobutyrate  (cytosol)
   Genes: (k141_1214_125_1288 or k141_1351_4027_2858) and k141_1649_1382_225 and k141_785_762_1493

Genes: k141_1214_125_1288, k141_1351_4027_2858, k141_1649_1382_225, k141_785_762_1493, k141_338_1669_2274